One subsystem of Path2Models BMID000000140881, a genome-scale metabolic model of Ilyobacter polytropus (strain DSM 2926 / CuHBu1): 2 reactions and 3 genes.
The model assigns no subsystems; reactions are grouped by the KEGG pathway of their KEGG reaction, so a group may be only a fragment of its pathway. Arrows are two-way because the pipeline did not curate directions.

1. succinyl-CoA:acetoacetate CoA-transferase, EC 2.8.3.5
   acetoacetate + succinyl-CoA(5-) <-> acetoacetyl-CoA(4-) + succinate(2-)  (intracellular)
   Genes: Ilyop_2114
   KEGG R00410

2. Acetyl-CoA:acetyl-CoA C-acetyltransferase, EC 2.3.1.16, 2.3.1.9
   CoA + acetoacetyl-CoA(4-) <-> 2 acetyl-CoA(4-)  (intracellular)
   Genes: Ilyop_0275 or Ilyop_2113
   KEGG R00238

Subsystem: Synthesis and degradation of ketone bodies